AGORA2 Blautia nov ERR1022426: Reactions with no subsystem
Organism: Blautia nov ERR1022426
6 reactions and 9 genes.

1. ATP synthase (four protons for one ATP) (ATPS4), EC 3.6.3.14
   ADP [cytosol] + 4 proton [extracellular space] + hydrogenphosphate [cytosol] => ATP [cytosol] + Water [cytosol] + 3 proton [cytosol]
   Genes: unknown genes and ERR1022426.contigs.RAST.CDS.2321 and ERR1022426.contigs.RAST.CDS.2323 and unknown gene and ERR1022426.contigs.RAST.CDS.2320 and ERR1022426.contigs.RAST.CDS.2319 and ERR1022426.contigs.RAST.CDS.2322 and unknown gene

2. cytochrome oxidase bd (ubiquinol-8: 2 protons) (CYTBD), EC 1.10.3.14
   2 proton [cytosol] + 0.5 O2 [cytosol] + Ubiquinol-8 [cytosol] => Water [cytosol] + 2 proton [extracellular space] + Ubiquinone-8 [cytosol]
   Genes: unknown genes and (ERR1022426.contigs.RAST.CDS.3650 or ERR1022426.contigs.RAST.CDS.708) and ERR1022426.contigs.RAST.CDS.707

3. NADH dehydrogenase (menaquinone-8 & 0 protons) (NADH10), EC 1.6.5.3
   proton + Menaquinone 8 + Nicotinamide adenine dinucleotide - reduced => Menaquinol 8 + Nicotinamide adenine dinucleotide  (cytosol)
   Genes: ERR1022426.contigs.RAST.CDS.1106

4. NADH dehydrogenase (ubiquinone-8 ) (NADH5), EC 1.6.5.3
   proton + Nicotinamide adenine dinucleotide - reduced + Ubiquinone-8 => Nicotinamide adenine dinucleotide + Ubiquinol-8  (cytosol)
   Genes: ERR1022426.contigs.RAST.CDS.1106

5. NADH dehydrogenase (demethylmenaquinone-8 & 0 protons) (NADH9), EC 1.6.5.3
   2-Demethylmenaquinone 8 + proton + Nicotinamide adenine dinucleotide - reduced => 2-Demethylmenaquinol 8 + Nicotinamide adenine dinucleotide  (cytosol)
   Genes: ERR1022426.contigs.RAST.CDS.1106

6. bio1
   0.0030965 10-Formyltetrahydrofolate + 0.0030965 2-Demethylmenaquinone 8 + 0.0030965 5-Methyltetrahydrofolate + 0.0030965 acyl carrier protein + 0.025011 Peptidoglycan polymer (n subunits) + 0.0030965 Adenosylcobalamin + 0.42793 L-alanine + 0.0030965 S-Adenosyl-L-methionine + 0.2467 L-arginine + 0.20083 L-asparagine + 0.20083 L-aspartate + 40.1102 ATP + 0.0030965 calcium(2+) + 0.0030965 Chloride + 0.010648 cardiolipin (tetraoctadecanoyl, n-C18:0) + 0.010648 cardiolipin (14-methyl-hexadecanoyl, anteiso-C17) + 0.010648 cardiolipin (15-methyl-hexadecanoyl, iso-C17) + 0.0030965 Coenzyme A + 0.0030965 Co2+ + 0.084104 CTP + 0.0030965 Cu2+ + 0.076147 L-cysteine + 0.01787 dATP + 0.014173 dCTP + 0.014173 dGTP + DNA replication + 0.01787 dTTP + 0.0030965 Flavin adenine dinucleotide oxidized + 0.0030965 Fe2+ + 0.0030965 Fe3+ + 0.21909 L-glutamine + 0.21909 L-glutamate + 0.50987 Glycine + 0.001806 glycerol teichoic acid (n=45), linked, unsubstituted + 0.001806 glycerol teichoic acid (n=45), linked, D-ala substituted + 0.001806 glycerol teichoic acid (n=45), linked, glucose substituted + 0.0030965 Reduced glutathione + 0.13541 GTP + 35.5403 Water + 0.079264 L-histidine + 0.2418 L-isoleucine + 0.0030965 potassium + 0.37539 L-leucine + 0.28544 L-lysine + 0.1278 L-methionine + 0.0030965 magnesium + 0.0030965 Mn2+ + 0.0030965 Menaquinone 8 + 0.0030965 Nicotinamide adenine dinucleotide + 0.0030965 Nicotinamide adenine dinucleotide phosphate + 0.010648 phosphatidylethanolamine (dioctadecanoyl, n-C18:0) + 0.010648 Phosphatidylethanolamine (14-methyl-hexadecanoyl, anteiso-C17) + 0.010648 Phosphatidylethanolamine (15-methyl-hexadecanoyl, iso-C17) + 0.010648 Phosphatidylglycerol (dioctadecanoyl, n-C18:0) + 0.010648 Phosphatidylglycerol (14-methyl-hexadecanoyl, anteiso-C17) + 0.010648 Phosphatidylglycerol (15-methyl-hexadecanoyl, iso-C17) + 0.15452 L-phenylalanine + 0.0030965 Protoheme + 0.18435 L-proline + Protein biosynthesis + 0.0030965 Putrescine + 0.0030965 Pyridoxal 5-phosphate + 0.0030965 Ubiquinone-8 + 0.0030965 Riboflavin + RNA transcription + 0.17946 L-serine + 0.0030965 Siroheme + 0.0030965 sulfate + 0.0030965 Spermidine + 0.001885 minor teichoic acid (acetylgalactosamine glucose phosphate, n=30) + 0.001806 teichuronic acid (GlcA + GalNac, 45 repeating unit) + 0.0030965 5,6,7,8-Tetrahydrofolate + 0.0030965 Thiamine diphosphate + 0.21107 L-threonine + 0.047202 L-tryptophan + 0.12068 L-tyrosine + 0.025011 Undecaprenyl diphosphate + 0.001806 UDP-D-glucuronate + 0.090832 UTP + 0.35223 L-valine + 0.0030965 Zinc => 0.025011 Peptidoglycan polymer (n-1 subunits) + 40 ADP + 0.0030965 apoprotein + Produced biomass + 0.0030965 Cobinamide + 0.0030965 5,6-Dimethylbenzimidazole + 40 proton + 39.9969 hydrogenphosphate + 0.48461 Diphosphate  (cytosol)